One subsystem of Lactobacillus sakei strain wikim 22 (Tjmoutinho/Lactobacillus), a genome-scale metabolic model of Latilactobacillus sakei: 13 reactions and 13 genes.
The model file names no subsystems; reactions are grouped by the subsystem or pathway that their identifiers have in BiGG, VMH, KEGG or MetaCyc, so a group may be only a fragment of its pathway.

- ATP + D-Ribose ⇌ ADP + H+ + ribose-5-phosphate in the cytosol. ATP:D-ribose 5-phosphotransferase (EC 2.7.1.15), encoded by 1599_._17_._peg_._221.
- ATP + ribose-5-phosphate ⇌ AMP + H+ + PRPP in the cytosol. ATP:D-ribose-5-phosphate diphosphotransferase (EC 2.7.6.1), encoded by 1599_._17_._peg_._258.
- Ribose 1-phosphate ⇌ ribose-5-phosphate in the cytosol. D-Ribose 1,5-phosphomutase (EC 5.4.2.2, 5.4.2.7), encoded by 1599_._17_._peg_._1831.
- ATP + 2-keto-3-deoxygluconate ⇌ ADP + H+ + 2-Keto-3-deoxy-6-phosphogluconate in the cytosol. ATP:2-dehydro-3-deoxy-D-gluconate 6-phosphotransferase (EC 2.7.1.178, 2.7.1.45), encoded by 1599_._17_._peg_._1909 or 1599_._17_._peg_._454.
- deoxyribose-1-phosphate ⇌ deoxyribose-5-phosphate in the cytosol. 2-Deoxy-D-ribose 1-phosphate 1,5-phosphomutase (EC 5.4.2.7), encoded by 1599_._17_._peg_._1831.
- deoxyribose-5-phosphate ⇌ Acetaldehyde + Glyceraldehyde3-phosphate in the cytosol. 2-deoxy-D-ribose-5-phosphate acetaldehyde-lyase (D-glyceraldehyde-3-phosphate-forming) (EC 4.1.2.4), encoded by 1599_._17_._peg_._1830.
- ADP + H+ + deoxyribose-5-phosphate ⇌ ATP + Thyminose in the cytosol. Deoxyribokinase (EC 2.7.1.15), encoded by 1599_._17_._peg_._221.
- ATP + GLCN ⇌ ADP + H+ + 6-Phospho-D-gluconate in the cytosol. ATP:D-Gluconate 6-phosphotransferase (EC 2.7.1.12), encoded by 1599_._17_._peg_._1663 or 1599_._17_._peg_._1663.
- NADP + 6-Phospho-D-gluconate → NADPH + CO2 + D-Ribulose5-phosphate in the cytosol. 6-Phospho-D-gluconate:NADP+ 2-oxidoreductase (decarboxylating) (EC 1.1.1.351, 1.1.1.44), encoded by 1599_._17_._peg_._135 or 1599_._17_._peg_._1662.
- D-Ribulose5-phosphate ⇌ D-Xylulose5-phosphate in the cytosol. D-Ribulose-5-phosphate 3-epimerase (EC 5.1.3.1), encoded by 1599_._17_._peg_._1227.
- Phosphate + D-Xylulose5-phosphate → H2O + Glyceraldehyde3-phosphate + Acetylphosphate in the cytosol. D-Xylulose 5-phosphate D-glyceraldehyde-3-phosphate-lyase (adding phosphate; acetyl-phosphate-forming) (EC 4.1.2.22, 4.1.2.9), encoded by 1599_._17_._peg_._1654.
- NADP + beta-D-Glucose 6-phosphate ⇌ NADPH + H+ + 6-phospho-D-glucono-1-5-lactone in the cytosol. beta-D-Glucose-6-phosphate:NADP+ 1-oxoreductase (EC 1.1.1.49), encoded by 1599_._17_._peg_._391.
- H2O + 6-phospho-D-glucono-1-5-lactone → H+ + 6-Phospho-D-gluconate in the cytosol. 6-Phospho-D-glucono-1,5-lactone lactonohydrolase (EC 3.1.1.31), encoded by 1599_._17_._peg_._1012.

Genes: 1599_._17_._peg_._221, 1599_._17_._peg_._1909, 1599_._17_._peg_._454, 1599_._17_._peg_._1227, 1599_._17_._peg_._1012, 1599_._17_._peg_._1831, 1599_._17_._peg_._1830, 1599_._17_._peg_._258, 1599_._17_._peg_._135, 1599_._17_._peg_._1662, 1599_._17_._peg_._1654, 1599_._17_._peg_._1663, 1599_._17_._peg_._391

Subsystem: Pentose phosphate pathway